Generated by homology with MetaCyc database (JunGeng/Microbiota-D3): formaldehyde oxidation I
Organism: Haemophilus parainfluenzae ATCC 33392
3 reactions and 3 genes.

- D-glucose-6-phosphate + NADP+ -> 6-phospho D-glucono-1,5-lactone + NADPH + H+ in the system. glucose-6-phosphate dehydrogenase;glucose-6-phosphate 1-dehydrogenase;NADP+-dependent glucose-6-phosphate dehydrogenase (EC 1.1.1.49), encoded by zwf.
- 6-phospho D-glucono-1,5-lactone + H2O -> D-gluconate 6-phosphate + H+ in the system. 6-phosphogluconolactonase (EC 3.1.1.31), encoded by pgl.
- D-glucose-6-phosphate <-> beta-D-fructofuranose 6-phosphate in the system. phosphohexose isomerase;phosphoglucose isomerase;glucose-6-phosphate isomerase;Glucose-6-phosphate isomerase;glucose 6-phosphate isomerase (EC 5.3.1.9), encoded by pgi.